One subsystem of Path2Models BMID000000141398, a genome-scale metabolic model of Prevotella denticola (strain F0289): 1 reaction and 2 genes.
The model assigns no subsystems; reactions are grouped by the KEGG pathway of their KEGG reaction, so a group may be only a fragment of its pathway. Arrows are two-way because the pipeline did not curate directions.

1. delta2-isopentenyl-diphosphate:tRNA isopentenyltransferase, EC 2.5.1.75, 2.5.1.8
   Dimethylallyl diphosphate + polynucleotide <=> diphosphate(3-) + tRNA containing 6-isopentenyladenosine  (intracellular)
   Genes: HMPREF9137_0006 or HMPREF9137_1476

Subsystem: Zeatin biosynthesis